1003201.3 (emmamglass/ProbioticsAndWomensHealth): Transport
Organism: Rickettsia typhi str. TH1527
50 reactions.
The model file names no subsystems; reactions are grouped by the subsystem or pathway that their identifiers have in BiGG, VMH, KEGG or MetaCyc, so a group may be only a fragment of its pathway.

1. Pantothenate transport via diffusion (extracellular to periplasm)
   PAN [extracellular] <=> PAN [cytosol]

2. Thiamine Transport Via Abc System, EC 7.6.2.p
   H2O [extracellular] + Thiamin [extracellular] + ATP [cytosol] => ADP [cytosol] + Phosphate [cytosol] + H+ [cytosol] + Thiamin [cytosol]

3. Cotransport of L-phenylalanine and H+
   2 L-Phenylalanine [extracellular] + 2 H+ [extracellular] <=> 2 L-Phenylalanine [cytosol] + 2 H+ [cytosol]

4. Rxnbwi-115367.Ce
   Co2+ [extracellular] + H2O [extracellular] + ATP [cytosol] <=> ADP [cytosol] + Phosphate [cytosol] + H+ [cytosol] + Co2+ [cytosol]

5. Cotransport of L-histidine and H+
   2 L-Histidine [extracellular] + 2 H+ [extracellular] <=> 2 L-Histidine [cytosol] + 2 H+ [cytosol]

6. D-fructose transport via PEP:Pyr PTS (periplasm)
   Phosphoenolpyruvate [cytosol] + D-Fructose [extracellular] => D-fructose-1-phosphate [cytosol] + Pyruvate [cytosol]

7. Oxaloacetate Decarboxylase (na pump)
   Oxaloacetate [extracellular] + H+ [extracellular] + 2 Na+ [extracellular] <=> CO2 [cytosol] + Pyruvate [cytosol] + 2 Na+ [cytosol]

8. Low-affinity glucose transporter HXT1
   D-Fructose [extracellular] <=> D-Fructose [cytosol]

9. gluconate permease
   PQQH2 [extracellular] + GLCN [extracellular] <=> Pyrroloquinoline-quinone [cytosol] + GLCN [cytosol] + 2 H+ [cytosol]

10. D-gluconate transport via diffusion (extracellular to periplasm)
   GLCN [extracellular] <=> GLCN [cytosol]

11. Oxalate transport via proton symport
   Oxalate [extracellular] + 2 H+ [extracellular] <=> 2 H+ [cytosol] + Oxalate [cytosol]

12. Light_rxn_2
   3 Phosphate [extracellular] + 3 ADP [cytosol] + 14 H+ [extracellular] <=> 3 H2O [cytosol] + 3 ATP [cytosol] + 11 H+ [cytosol]

13. Folate Transport (Plasma Membrane)
   Folate [extracellular] <=> Folate [cytosol]

14. Chloride/Proton Antiport
   2 Cl- [extracellular] + H+ [extracellular] <=> H+ [cytosol] + 2 Cl- [cytosol]

15. Trithionate Reductase
   Trithionate [extracellular] + Menaquinol 8 [extracellular] <=> Sulfite [cytosol] + H2S2O3 [cytosol] + Menaquinone 8 [cytosol]

16. -
   L-Glutamate [extracellular] + L-Proline [extracellular] <=> L-Glutamate [cytosol] + L-Proline [cytosol]

17. Cotransport of L-glutamate and H+
   2 L-Glutamate [extracellular] + 2 H+ [extracellular] <=> 2 L-Glutamate [cytosol] + 2 H+ [cytosol]

18. Light_rxn_1
   2 NADPH [cytosol] + O2 [cytosol] + 14 H+ [cytosol] => 2 H2O [extracellular] + 2 NADP [cytosol] + 12 H+ [extracellular]

19. Cotransport of L-alanine and H+
   2 L-Alanine [extracellular] + 2 H+ [extracellular] <=> 2 L-Alanine [cytosol] + 2 H+ [cytosol]

20. deoxycytidine transport via diffusion (extracellular to periplasm)
   Deoxycytidine [extracellular] <=> Deoxycytidine [cytosol]

21. Cotransport of L-methionine and H+
   2 L-Methionine [extracellular] + 2 H+ [extracellular] <=> 2 L-Methionine [cytosol] + 2 H+ [cytosol]

22. Monosaccharide-Transporting Atpase, EC 3.6.3.17
   D-Ribose [extracellular] + H2O [extracellular] + ATP [cytosol] => ADP [cytosol] + Phosphate [cytosol] + H+ [cytosol] + D-Ribose [cytosol]

23. TRANS-RXN-227.cm
   Citrulline [extracellular] <=> Citrulline [cytosol]

24. Vitamin B6 Transport (Plasma Membrane)
   Pyridoxol [extracellular] <=> Pyridoxol [cytosol]

25. Cotransport of L-leucine and H+
   2 L-Leucine [extracellular] + 2 H+ [extracellular] <=> 2 H+ [cytosol] + 2 L-Leucine [cytosol]

26. L-asparagine transport via ABC system (periplasm), EC 3.6.3.21
   H2O [extracellular] + ATP [cytosol] + L-Asparagine [extracellular] => ADP [cytosol] + Phosphate [cytosol] + H+ [cytosol] + L-Asparagine [cytosol]

27. Atp Phosphohydrolase (Polar-Amino-Acid-Importing), EC 3.6.3.21
   L-Threonine [extracellular] + H2O [extracellular] + ATP [cytosol] => ADP [cytosol] + Phosphate [cytosol] + H+ [cytosol] + L-Threonine [cytosol]

28. deoxyadenosine transport via diffusion (extracellular to periplasm)
   Deoxyadenosine [extracellular] <=> Deoxyadenosine [cytosol]

29. calcium efflux  via ABC system, EC 3.6.3.-, 3.6.3.8, 7.2.2.h
   H2O [extracellular] + ATP [cytosol] + Ca2+ [extracellular] <=> ADP [cytosol] + Phosphate [cytosol] + Ca2+ [cytosol] + H+ [cytosol]

30. Nitrogen exchange, diffusion
   N2 [extracellular] <=> N2 [cytosol]

31. Nicotinamide acid uptake
   Nicotinamide [extracellular] <=> Nicotinamide [cytosol]

32. Abc-Type Manganese Permease Complex, EC 3.6.3.35, 3.A.1.15.-, 7.2.2.c
   Mn2+ [extracellular] + H2O [extracellular] + ATP [cytosol] <=> Mn2+ [cytosol] + ADP [cytosol] + Phosphate [cytosol] + H+ [cytosol]

33. Nonpolar-Amino-Acid-Transporting Atpase, EC 3.6.3.22
   H2O [extracellular] + ATP [cytosol] + L-Tryptophan [extracellular] => ADP [cytosol] + Phosphate [cytosol] + L-Tryptophan [cytosol] + H+ [cytosol]

34. ATP phosphohydrolase (polar-amino-acid-importing), EC 3.6.3.21
   L-Tyrosine [extracellular] + H2O [extracellular] + ATP [cytosol] => ADP [cytosol] + Phosphate [cytosol] + H+ [cytosol] + L-Tyrosine [cytosol]

35. Biotin ABC transporter
   BIOT [extracellular] + H2O [extracellular] + ATP [cytosol] => ADP [cytosol] + Phosphate [cytosol] + H+ [cytosol] + BIOT [cytosol]

36. Cotransport of L-cysteine and H+
   2 H+ [extracellular] + 2 L-Cysteine [extracellular] <=> 2 H+ [cytosol] + 2 L-Cysteine [cytosol]

37. Riboflavin permease
   Riboflavin [extracellular] <=> Riboflavin [cytosol]

38. Mg2+-Importing Atpase, EC 3.6.3.2, 7.2.2.m
   H2O [extracellular] + ATP [cytosol] + Mg [extracellular] => ADP [cytosol] + Phosphate [cytosol] + H+ [cytosol] + Mg [cytosol]

39. nitrite Reductase (Menaquinole-8, periplasm)
   H+ [extracellular] + Nitrite [extracellular] + 3 Menaquinol 8 [extracellular] => 2 H2O [cytosol] + NH3 [cytosol] + 3 Menaquinone 8 [cytosol]

40. Nonpolar-Amino-Acid-Transporting Atpase, EC 3.6.3.22
   L-Valine [extracellular] + H2O [extracellular] + ATP [cytosol] => ADP [cytosol] + Phosphate [cytosol] + H+ [cytosol] + L-Valine [cytosol]

41. Phosphate-Transporting Atpase, EC 3.6.3.27, 3.A.1.7.-, 7.3.2.1
   H2O [extracellular] + Phosphate [extracellular] + ATP [cytosol] => ADP [cytosol] + 2 Phosphate [cytosol] + H+ [cytosol]

42. JM_Cre_733
   Oxaloacetate [extracellular] + H+ [extracellular] + Citrate [extracellular] <=> Oxaloacetate [cytosol] + H+ [cytosol] + Citrate [cytosol]

43. Cotransport of L-glycine and H+
   2 Glycine [extracellular] + 2 H+ [extracellular] <=> 2 Glycine [cytosol] + 2 H+ [cytosol]

44. sodium independent glutamine/arginine exchange
   L-Arginine [extracellular] + L-Glutamine [extracellular] <=> L-Arginine [cytosol] + L-Glutamine [cytosol]

45. Cotransport of L-serine and H+
   2 L-Serine [extracellular] + 2 H+ [extracellular] <=> 2 L-Serine [cytosol] + 2 H+ [cytosol]

46. Aspartate transport via proton symport (2 H) (periplasm)
   L-Aspartate [extracellular] + 2 H+ [extracellular] <=> L-Aspartate [cytosol] + 2 H+ [cytosol]

47. L-isoleucine transport via diffusion (extracellular to periplasm)
   L-Isoleucine [extracellular] <=> L-Isoleucine [cytosol]

48. NADH dehydrogenase (ubiquinone-8 & 3.5 protons)
   10 Ubiquinone-8 [extracellular] + 10 NADH [cytosol] + 45 H+ [extracellular] <=> 10 Ubiquinol-8 [cytosol] + 10 NAD [cytosol] + 35 H+ [cytosol]

49. Glucose dehydrogenase (ubiquinone-8 as acceptor) (periplasm)
   H2O [extracellular] + D-Glucose [extracellular] + Ubiquinone-8 [extracellular] => H+ [cytosol] + GLCN [cytosol] + Ubiquinol-8 [cytosol]

50. L-Lysine Transport Out Via Proton Antiport Reversible
   L-Lysine [extracellular] + H+ [extracellular] <=> L-Lysine [cytosol] + H+ [cytosol]